filtered-Reactions.tbl (DriesClose/Validation-PaRMMoSaHN): estradiol biosynthesis I (via estrone)
Organism: an organism or community that the file does not name
6 reactions and 1 gene.

reaction | equation | compartment | EC | gene rule | PMID
rxn01692_c0: Estradiol-17beta:NAD+ 17-oxidoreductase | NAD + Estradiol <=> H+ + NADH + Estrone | cytosol | 1.1.1.62 | MAHDIM_00735 | -
rxn01693_c0: Estradiol-17beta:NADP+ 17-oxidoreductase | NADP + Estradiol <=> H+ + NADPH + Estrone | cytosol | 1.1.1.62 | MAHDIM_00735 | -
rxn03200_c0: Estriol:NAD+ 17-oxidoreductase | NAD + Estriol <=> H+ + NADH + 16alpha-Hydroxyestrone | cytosol | 1.1.1.62 | MAHDIM_00735 | -
rxn03201_c0: Estriol:NADP+ 17-oxidoreductase | NADP + Estriol <=> H+ + NADPH + 16alpha-Hydroxyestrone | cytosol | 1.1.1.62 | MAHDIM_00735 | -
rxn14007_c0: 11beta,17beta-dihydroxy-4-androsten-3-one:NAD+ 17-oxidoreductase | NAD + 11beta-Hydroxytestosterone <=> H+ + NADH + 4-Androsten-11beta-ol-3,17-dione | cytosol | 1.1.1.62 | MAHDIM_00735 | -
rxn14276_c0: 11beta,17beta-dihydroxy-4-androsten-3-one:NADP+ 17-oxidoreductase | NADP + 11beta-Hydroxytestosterone <=> H+ + NADPH + 4-Androsten-11beta-ol-3,17-dione | cytosol | 1.1.1.62 | MAHDIM_00735 | -